One subsystem of filtered-Reactions.tbl (DriesClose/Validation-PaRMMoSaHN), a genome-scale metabolic model of an organism or community that the file does not name: 5 reactions and 4 genes.

1. Isocitrate:NAD+ oxidoreductase (decarboxylating), EC 1.1.1.87, 1.1.1.286
   NAD + Isocitrate -> CO2 + NADH + 2-Oxoglutarate  (cytosol)
   Genes: MAHDIM_03780 or MAHDIM_06870

2. L-2-Aminoadipate:2-oxoglutarate aminotransferase, EC 2.6.1.39
   2-Oxoglutarate + L-2-Aminoadipate <-> L-Glutamate + 2-Oxoadipate  (cytosol)
   Genes: MAHDIM_00625 or MAHDIM_10410

3. (1R,2S)-1-hydroxybutane-1,2,4-tricarboxylate:NAD+ oxidoreductase (decarboxylating), EC 1.1.1.87, 1.1.1.286
   NAD + Homoisocitrate -> CO2 + NADH + 2-Oxoadipate  (cytosol)
   Genes: MAHDIM_03780 or MAHDIM_06870

4. Isocitrate:NAD+ oxidoreductase (decarboxylating), EC 1.1.1.87, 1.1.1.286
   NAD + D-threo-Isocitric acid -> CO2 + NADH + 2-Oxoglutarate  (cytosol)
   Genes: MAHDIM_03780 or MAHDIM_06870

5. Isocitrate:NAD+ oxidoreductase (decarboxylating), EC 1.1.1.87, 1.1.1.286
   NAD + D-erythro-Isocitric acid -> CO2 + NADH + 2-Oxoglutarate  (cytosol)
   Genes: MAHDIM_03780 or MAHDIM_06870

Subsystem: L-lysine biosynthesis V